# Basal transcription factors - Trichoderma reesei QM6a
KEGG pathway tre03022
Organism: Trichoderma reesei QM6a (Eukaryotes > Fungi > Ascomycetes > Sordariomycetes)
The steps and any description are KEGG's general ones. This genome's genes are matched to them by orthology.
Class: Genetic Information Processing > Transcription

[Genes]
* TRIREDRAFT_122684: transcription factor IIA alpha/beta subunit [K03122]
* tf2a (TRIREDRAFT_108066): transcription initiation factor TFIIA, small subunit [K03123]
* TRIREDRAFT_56772: transcription factor [K03124]
* tf2d (TRIREDRAFT_49918): TATA binding protein [K03120]
* TRIREDRAFT_23154: hypothetical protein [K23358; EC 2.3.1.48]
* TRIREDRAFT_108950: hypothetical protein [K03128]
* TRIREDRAFT_75472: transcription factor IID, 55 kDA subunit [K03132]
* TRIREDRAFT_75620: hypothetical protein [K14649]
* TRIREDRAFT_57169: hypothetical protein [K14650]
* TRIREDRAFT_33085: transcription initiation factor TFIID25 [K03134]
* TRIREDRAFT_66405: hypothetical protein [K03130]
* TRIREDRAFT_22221: hypothetical protein [K03126]
* TRIREDRAFT_106473: hypothetical protein [K03131]
* TRIREDRAFT_33704: hypothetical protein [K03133]
* TRIREDRAFT_76330: hypothetical protein [K03140]
* TRIREDRAFT_59814: TBP-associated factor IIF, 28kDa [K03135]
* taf19 (TRIREDRAFT_53585): transcription associated factor 19 kDa [K03127]
* tfiiea (TRIREDRAFT_5041): hypothetical protein [K03136]
* TRIREDRAFT_49873: hypothetical protein [K03137]
* TRIREDRAFT_104004: transcription initiation factor [K03138]
* TRIREDRAFT_109457: transcription factor IIF beta subunit [K03139; EC 5.6.2.-]
* TRIREDRAFT_66091: hypothetical protein [K03141]
* TRIREDRAFT_77991: hypothetical protein [K03142]
* TRIREDRAFT_67476: hypothetical protein [K03143]
* TRIREDRAFT_60634: trancription factor tfb2-like protein [K03144]
* TRIREDRAFT_120753: Rad3 protein [K10843; EC 5.6.2.4]
* rhp3 (TRIREDRAFT_112413): DNA excision repair helicase [K10844; EC 5.6.2.3]
* TRIREDRAFT_110931: hypothetical protein [K10845]
* TRIREDRAFT_69217: protease-like protein [K02202; EC 2.7.11.22, 2.7.11.23]
* TRIREDRAFT_67957: kinase [K10842]
* TRIREDRAFT_69793: hypothetical protein [K06634]
